One subsystem of Lactobacillus acidophilus CIRM-BIA 442 (Tjmoutinho/Lactobacillus), a genome-scale metabolic model of Lactobacillus acidophilus: 6 reactions and 6 genes.
The model file names no subsystems; reactions are grouped by the subsystem or pathway that their identifiers have in BiGG, VMH, KEGG or MetaCyc, so a group may be only a fragment of its pathway.

reaction | equation | compartment | EC | gene rule | PMID
ATP:6-deoxy-L-galactose 1-phosphotransferase | ATP + L-Fucose <-> ADP + H+ + L-Fucose 1-phosphate | cytosol | 2.7.1.52 | 1226677_._3_._peg_._1716 | -
ATP:D-fructose 1-phosphotransferase | ATP + D-Fructose <-> ADP + H+ + D-fructose-1-phosphate | cytosol | 2.7.1.3 | 1226677_._3_._peg_._1610 | -
ATP:D-fructose-1-phosphate 6-phosphotransferase | ATP + D-fructose-1-phosphate <-> ADP + H+ + D-fructose-1,6-bisphosphate | cytosol | 2.7.1.56 | 1226677_._3_._peg_._1716 or 1226677_._3_._peg_._1406 | -
D-Fructose 1-phosphate D-glyceraldehyde-3-phosphate-lyase | D-fructose-1-phosphate <-> Glycerone-phosphate + D-Glyceraldehyde | cytosol | 4.1.2.13 | 1226677_._3_._peg_._1539 | -
L-Rhamnulose-1-phosphate lactaldehyde-lyase | L-Rhamnulose 1-phosphate <-> Glycerone-phosphate + L-Lactaldehyde | cytosol | 4.1.2.19 | 1226677_._3_._peg_._591 | -
ATP:D-glyceraldehyde 3-phosphotransferase | ATP + D-Glyceraldehyde <-> ADP + H+ + Glyceraldehyde3-phosphate | cytosol | 2.7.1.28 | 1226677_._3_._peg_._708 | -

Genes: 1226677_._3_._peg_._708, 1226677_._3_._peg_._1716, 1226677_._3_._peg_._1406, 1226677_._3_._peg_._1610, 1226677_._3_._peg_._1539, 1226677_._3_._peg_._591

Subsystem: Fructose and mannose metabolism